Reactions with no subsystem in an organism or community that the file does not name (part 4 of 10)
Subsystem of Model Exported from COBRA Toolbox (pwendering/COMMIT), a genome-scale metabolic model of an organism or community that the file does not name. It holds 1917 reactions and 1340 genes.

- 8 CoA + 7 H2O + ATP + 6 FAD + 7 NAD+ + Hexadecenoate (n-C16:1) → 7 H+ + 7 NADH + Diphosphate + AMP + 8 Acetyl-CoA + 6 FADH2 in the cytosol. MNXR99247_c, encoded by Soil768D1|Soil768D1.peg.3038 or Soil768D1|Soil768D1.peg.4339.
- 20 H+ + Acetyl-CoA + 7 Malonyl-CoA + 14 NADPH → Hexadecanoate (n-C16:0) + 8 CoA + 7 CO2 + 6 H2O + 14 NADP+ in the cytosol. MNXR100924_c, encoded by (Soil768D1|Soil768D1.peg.2164 and Soil768D1|Soil768D1.peg.5299) or (Soil768D1|Soil768D1.peg.2164 and Soil768D1|Soil768D1.peg.68).
- H2O + Acetyl-CoA + Glyoxylate → H+ + CoA + L-Malate in the cytosol. MNXR101347_c, encoded by Soil768D1|Soil768D1.peg.1294.
- H2O + Fumarate ⇌ L-Malate in the cytosol. MNXR99705_c, encoded by Soil768D1|Soil768D1.peg.1294.
- Ubiquinone-8 + L-Malate → Ubiquinol-8 + Oxaloacetate in the cytosol. MNXR101440_c, encoded by Soil768D1|Soil768D1.peg.1929.
- H+ + FAD + L-Malate ⇌ FADH2 + Oxaloacetate in the cytosol. MNXR97508_c, encoded by Soil768D1|Soil768D1.peg.100 and Soil768D1|Soil768D1.peg.101.
- Oxaloacetate + Pretyrosine ⇌ L-Aspartate + Prephenate in the cytosol. MNXR107146_c, encoded by (Soil768D1|Soil768D1.peg.737 and Soil768D1|Soil768D1.peg.3625) or Soil768D1|Soil768D1.peg.738 or (Soil768D1|Soil768D1.peg.4078 and Soil768D1|Soil768D1.peg.736).
- L-Citrulline + ATP + L-Aspartate → H+ + Diphosphate + AMP + N(omega)-(L-Arginino)succinate in the cytosol. MNXR138060_c, no gene assigned.
- N(omega)-(L-Arginino)succinate ⇌ L-Arginine + Fumarate in the cytosol. MNXR138059_c, encoded by Soil768D1|Soil768D1.peg.2834 or Soil768D1|Soil768D1.peg.4165 or Soil768D1|Soil768D1.peg.4354.
- H+ + L-Arginine → CO2 + Agmatine in the cytosol. MNXR95940_c, encoded by Soil768D1|Soil768D1.peg.4355.
- H2O + Agmatine → Urea + Putrescine in the cytosol. MNXR95554_c, no gene assigned.
- Putrescine + ATP + L-Glutamate → H+ + Gamma-glutamyl-putrescine + ADP + Phosphate in the cytosol. MNXR100132_c, encoded by Soil768D1|Soil768D1.peg.5447 or Soil768D1|Soil768D1.peg.645.
- H2O + O2 + Gamma-glutamyl-putrescine → Gamma-glutamyl-gamma-butyraldehyde + Ammonium + Hydrogen peroxide in the cytosol. MNXR100131_c, encoded by Soil768D1|Soil768D1.peg.4318.
- Putrescine + 2-Oxoglutarate → 4-Aminobutanal + L-Glutamate in the cytosol. MNXR103337_c, encoded by Soil768D1|Soil768D1.peg.4280 or Soil768D1|Soil768D1.peg.980.
- H2O + 4-Aminobutanal + NADP+ → 2 H+ + 4-Aminobutanoate + NADPH in the cytosol. MNXR94991_c, no gene assigned.
- H2O + 4-Aminobutanal + NAD+ → 2 H+ + NADH + 4-Aminobutanoate in the cytosol. MNXR95191_c, encoded by Soil768D1|Soil768D1.peg.2690.
- Putrescine + Pyruvate ⇌ 2 L-Alanine + 4-Aminobutanal in the cytosol. MNXR111941_c, encoded by Soil768D1|Soil768D1.peg.3664.
- L-Alanine + Reduced glutathione → 5 L Glutamyl L alanine C8H13N2O5 + Cys-Gly in the cytosol. MNXR100451_c, encoded by Soil768D1|Soil768D1.peg.1266 or Soil768D1|Soil768D1.peg.3621 or Soil768D1|Soil768D1.peg.4709.
- 5 L Glutamyl L alanine C8H13N2O5 → L-Alanine + 5-Oxoproline in the cytosol. MNXR100127_c, no gene assigned.
- ATP + L-Alanine + UDP-N-acetylmuramate → H+ + ADP + Phosphate + UDP-N-acetylmuramoyl-L-alanine in the cytosol. MNXR138901_c, encoded by Soil768D1|Soil768D1.peg.3577 or Soil768D1|Soil768D1.peg.5629 or Soil768D1|Soil768D1.peg.864.
- ATP + D-Glutamate + UDP-N-acetylmuramoyl-L-alanine → H+ + ADP + Phosphate + UDP-N-acetylmuramoyl-L-alanyl-D-glutamate in the cytosol. MNXR138900_c, encoded by Soil768D1|Soil768D1.peg.180.
- ATP + Meso-2,6-Diaminoheptanedioate + UDP-N-acetylmuramoyl-L-alanyl-D-glutamate → H+ + UDP-N-acetylmuramoyl-L-alanyl-D-gamma-glutamyl-meso-2,6-diaminopimelate + ADP + Phosphate in the cytosol. MNXR138890_c, encoded by Soil768D1|Soil768D1.peg.643.
- UDP-N-acetylmuramoyl-L-alanyl-D-gamma-glutamyl-meso-2,6-diaminopimelate + ATP + D-Alanyl-D-alanine → H+ + UDP-N-acetylmuramoyl-L-alanyl-D-glutamyl-meso-2,6-diaminopimeloyl-D-alanyl-D-alanine + ADP + Phosphate in the cytosol. MNXR109004_c, no gene assigned.
- UDP-N-acetylmuramoyl-L-alanyl-D-glutamyl-meso-2,6-diaminopimeloyl-D-alanyl-D-alanine + Undecaprenyl phosphate → Undecaprenyl-diphospho-N-acetylmuramoyl-L-alanyl-D-glutamyl-meso-2,6-diaminopimeloyl-D-alanyl-D-alanine + UMP in the cytosol. MNXR102373_c, encoded by Soil768D1|Soil768D1.peg.138 or Soil768D1|Soil768D1.peg.3767 or Soil768D1|Soil768D1.peg.3768.
- Undecaprenyl-diphospho-N-acetylmuramoyl-L-alanyl-D-glutamyl-meso-2,6-diaminopimeloyl-D-alanyl-D-alanine + UDP-N-acetyl-D-glucosamine → H+ + UDP + Undecaprenyl-diphospho-N-acetylmuramoyl-(N-acetylglucosamine)-L-ala-D-glu-meso-2,6-diaminopimeloyl-D-ala-D-ala in the cytosol. MNXR105037_c, encoded by Soil768D1|Soil768D1.peg.1984.
- H2O + UMP → Uridine + Phosphate in the cytosol. MNXR102032_c, encoded by Soil768D1|Soil768D1.peg.3564.
- Uridine + Phosphate ⇌ Uracil + Alpha-D-Ribose 1-phosphate in the cytosol. MNXR103377_c, encoded by Soil768D1|Soil768D1.peg.1647.
- NADP+ + 5,6-dihydrouracil ⇌ H+ + Uracil + NADPH in the cytosol. MNXR97814_c, encoded by Soil768D1|Soil768D1.peg.981.
- Deoxyuridine + Phosphate ⇌ Uracil + 2-Deoxy-D-ribose 1-phosphate in the cytosol. MNXR138258_c, encoded by Soil768D1|Soil768D1.peg.890.
- 2-Deoxy-D-ribose 1-phosphate ⇌ 2-Deoxy-D-ribose 5-phosphate in the cytosol. MNXR138715_c, encoded by Soil768D1|Soil768D1.peg.1060.
- 2-Deoxy-D-ribose 5-phosphate → Glyceraldehyde 3-phosphate + Acetaldehyde in the cytosol. MNXR97787_c, encoded by Soil768D1|Soil768D1.peg.1215 or Soil768D1|Soil768D1.peg.1218 or Soil768D1|Soil768D1.peg.5446.
- Glyceraldehyde 3-phosphate + NAD+ + Phosphate ⇌ H+ + NADH + 3-Phospho-D-glyceroyl phosphate in the cytosol. MNXR100040_c, encoded by Soil768D1|Soil768D1.peg.1420.
- H+ + 3-Phospho-D-glyceroyl phosphate + NADPH → NADP+ + Glyceraldehyde 3-phosphate + Phosphate in the cytosol. MNXR100041_c, encoded by Soil768D1|Soil768D1.peg.3549.
- Alpha-D-Ribose 5-phosphate + L-Glutamine + Glyceraldehyde 3-phosphate → H+ + Pyridoxal 5'-phosphate + 3 H2O + L-Glutamate + Phosphate in the cytosol. MNXR103011_c, no gene assigned.
- Pyridoxal 5'-phosphate + H2O → Pyridoxal + Phosphate in the cytosol. MNXR103368_c, no gene assigned.
- ATP + Pyridoxal → H+ + Pyridoxal 5'-phosphate + ADP in the cytosol. MNXR103361_c, encoded by Soil768D1|Soil768D1.peg.1743 or Soil768D1|Soil768D1.peg.3643 or Soil768D1|Soil768D1.peg.5170.
- Pyridoxine + NADP+ ⇌ H+ + Pyridoxal + NADPH in the cytosol. MNXR103366_c, encoded by Soil768D1|Soil768D1.peg.2889.
- Ammonium + ATP + L-Glutamate → H+ + L-Glutamine + ADP + Phosphate in the cytosol. MNXR100024_c, encoded by Soil768D1|Soil768D1.peg.1130.
- Chorismate + L-Glutamine → H+ + Anthranilate + Pyruvate + L-Glutamate in the cytosol. MNXR95843_c, encoded by Soil768D1|Soil768D1.peg.91.
- H+ + CoA + Pyruvate + Flavodoxin (oxidized) - obsolete → CO2 + Acetyl-CoA + Flavodoxin (reduced) - obsolete in the cytosol. MNXR102515_c, encoded by Soil768D1|Soil768D1.peg.4145.
- Acetyl-CoA + L-Serine → CoA + O-Acetyl-L-serine in the cytosol. MNXR104275_c, encoded by Soil768D1|Soil768D1.peg.5658 or Soil768D1|Soil768D1.peg.1750 or Soil768D1|Soil768D1.peg.4038.
- O-Acetyl-L-serine + 2 hydrogen selenide → H+ + Acetate + L-selenocysteine in the cytosol. MNXR95414_c, encoded by Soil768D1|Soil768D1.peg.1150 or Soil768D1|Soil768D1.peg.380.
- O-Acetyl-L-serine + L-Homocysteine ⇌ H+ + Acetate + L-Cystathionine in the cytosol. MNXR139782_c, encoded by Soil768D1|Soil768D1.peg.1762 or Soil768D1|Soil768D1.peg.363 or Soil768D1|Soil768D1.peg.1754.
- Acetate + ATP ⇌ Diphosphate + acetyl AMP in the cytosol. MNXR105307_c, encoded by Soil768D1|Soil768D1.peg.2634.
- CoA + acetyl AMP ⇌ AMP + Acetyl-CoA in the cytosol. MNXR105304_c, encoded by Soil768D1|Soil768D1.peg.4997 or Soil768D1|Soil768D1.peg.3981 or Soil768D1|Soil768D1.peg.3822.
- H2O + Acetyl-CoA + 3-Methyl-2-oxobutanoate → H+ + CoA + 2 Isopropylmalate in the cytosol. MNXR132738_c, encoded by Soil768D1|Soil768D1.peg.2318 or Soil768D1|Soil768D1.peg.4542.
- 2 Isopropylmalate ⇌ 2-Isopropylmaleate + H2O in the cytosol. MNXR132709_c, encoded by Soil768D1|Soil768D1.peg.235.
- 3-Carboxy-2-hydroxy-4-methylpentanoate ⇌ 2-Isopropylmaleate + H2O in the cytosol. MNXR100827_c, encoded by Soil768D1|Soil768D1.peg.5236.
- 3 Isopropylmalate ⇌ 2-Isopropylmaleate + H2O in the cytosol. MNXR141683_c, encoded by Soil768D1|Soil768D1.peg.1476.
- Acetyl-CoA + Carboxybiotin carboxyl carrier protein → Malonyl-CoA + Holo carboxylase in the cytosol. MNXR95220_c, encoded by Soil768D1|Soil768D1.peg.4828.
- 3 H+ + Decanoate (n-C10:0) + Malonyl-CoA + 2 NADPH → CoA + CO2 + Dodecanoate (n-C12:0) + H2O + 2 NADP+ in the cytosol. MNXR99386_c, encoded by Soil768D1|Soil768D1.peg.4359 or Soil768D1|Soil768D1.peg.5721.
- 3 H+ + Dodecanoate (n-C12:0) + Malonyl-CoA + 2 NADPH → CoA + CO2 + Tetradecanoate (n-C14:0) + H2O + 2 NADP+ in the cytosol. MNXR99390_c, encoded by Soil768D1|Soil768D1.peg.4359.
- 4 H+ + Tetradecanoate (n-C14:0) + O2 + Malonyl-CoA + 3 NADPH → CoA + CO2 + 3 H2O + 3 NADP+ + Hexadecenoate (n-C16:1) in the cytosol. MNXR99400_c, encoded by Soil768D1|Soil768D1.peg.4359.
- Pyruvate + Malonyl-CoA ⇌ Acetyl-CoA + Oxaloacetate in the cytosol. MNXR106487_c, encoded by Soil768D1|Soil768D1.peg.3297.
- Acetyl-CoA → H+ + CoA in the cytosol. MNXR108806_c, encoded by Soil768D1|Soil768D1.peg.1856.
- Acetyl-CoA + a [BCCP dimer]-N6-carboxybiotinyl-L-lysine → Malonyl-CoA + a [BCCP dimer]-N6-biotinyl-L-lysine in the cytosol. MNXR123189_c, encoded by Soil768D1|Soil768D1.peg.4892.
- Acetyl-CoA + Malonyl-CoA ⇌ 2 Dodecanoyl ACP in the cytosol. R11671_c, encoded by Soil768D1|Soil768D1.peg.5145.
- Malonyl-[acyl-carrier protein] + Dodecanoyl ACP → CO2 + 3 oxotetradecanoyl acp + Acyl carrier protein in the cytosol. MNXR109082_c, encoded by Soil768D1|Soil768D1.peg.1053 and Soil768D1|Soil768D1.peg.1051.
- NADP+ + (R)-3-Hydroxytetradecanoyl-[acyl-carrier protein] ⇌ 3 oxotetradecanoyl acp + NADPH in the cytosol. MNXR94944_c, encoded by Soil768D1|Soil768D1.peg.4462 or Soil768D1|Soil768D1.peg.4463 or Soil768D1|Soil768D1.peg.923 or Soil768D1|Soil768D1.peg.5307 or Soil768D1|Soil768D1.peg.12 or Soil768D1|Soil768D1.peg.3059 or Soil768D1|Soil768D1.peg.4434 or Soil768D1|Soil768D1.peg.3578 or Soil768D1|Soil768D1.peg.4628.
- CoA + ATP + malonate ⇌ Diphosphate + AMP + Malonyl-CoA in the cytosol. R12300_c, no gene assigned.
- ATP + Bicarbonate + a [BCCP dimer]-N6-biotinyl-L-lysine → H+ + ADP + Phosphate + a [BCCP dimer]-N6-carboxybiotinyl-L-lysine in the cytosol. MNXR115738_c, encoded by Soil768D1|Soil768D1.peg.702.
- Acetyl-CoA → H+ + CoA + an N-terminal L-alanyl-[S18 protein of 30S ribosome] in the cytosol. MNXR108806_c, encoded by Soil768D1|Soil768D1.peg.3527.
- Acetyl-CoA + D-Glucosamine 1-phosphate → H+ + CoA + N-acetyl-alpha-D-glucosamine 1-phosphate in the cytosol. MNXR109490_c, encoded by Soil768D1|Soil768D1.peg.4978.
- H+ + UTP + N-acetyl-alpha-D-glucosamine 1-phosphate → Diphosphate + 2 UDP-N-acetyl-D-glucosamine in the cytosol. MNXR106519_c, encoded by Soil768D1|Soil768D1.peg.2888.
- UDP-N-acetyl-D-glucosamine + Phosphoenolpyruvate → Phosphate + UDP-N-acetyl-3-O-(1-carboxyvinyl)-D-glucosamine in the cytosol. MNXR138898_c, encoded by Soil768D1|Soil768D1.peg.5556 or Soil768D1|Soil768D1.peg.5621.
- H+ + NADPH + UDP-N-acetyl-3-O-(1-carboxyvinyl)-D-glucosamine → NADP+ + UDP-N-acetylmuramate in the cytosol. MNXR138902_c, encoded by Soil768D1|Soil768D1.peg.5629.
- ATP + L-alanine-D-glutamate-meso-2,6-diaminoheptanedioate + UDP-N-acetylmuramate → H+ + UDP-N-acetylmuramoyl-L-alanyl-D-gamma-glutamyl-meso-2,6-diaminopimelate + ADP + Phosphate in the cytosol. MNXR136005_c, no gene assigned.
- ATP + L-alanine-D-glutamate-meso-2,6-diaminoheptanedioate-D-alanine + UDP-N-acetylmuramate → H+ + ADP + Phosphate + UDP-N-acetylmuramoyl-L-alanyl-D-gamma-glutamyl-meso-2,6-diaminopimelate-D-alanine in the cytosol. MNXR105117_c, encoded by Soil768D1|Soil768D1.peg.2963.
- H2O + UDP-N-acetylmuramoyl-L-alanyl-D-gamma-glutamyl-meso-2,6-diaminopimelate-D-alanine → UDP-N-acetylmuramoyl-L-alanyl-D-gamma-glutamyl-meso-2,6-diaminopimelate + D-Alanine in the cytosol. MNXR136006_c, encoded by Soil768D1|Soil768D1.peg.1033 or Soil768D1|Soil768D1.peg.310.
- H+ + D-Alanine + H2O + FAD ⇌ Ammonium + Pyruvate + FADH2 in the cytosol. MNXR97073_c, encoded by Soil768D1|Soil768D1.peg.235.
- CoA + 2 Flavodoxin semi oxidized + Pyruvate → H+ + CO2 + Acetyl-CoA + 2 Flavodoxin reduced in the cytosol. MNXR103064_c, encoded by Soil768D1|Soil768D1.peg.1935 or Soil768D1|Soil768D1.peg.2182.
- H2O + Acetyl-CoA → H+ + CoA + Acetate in the cytosol. MNXR95363_c, encoded by Soil768D1|Soil768D1.peg.1916.
- L-Cysteine + O Acetyl L homoserine C6H11NO4 ⇌ Acetate + L-Cystathionine in the cytosol. MNXR95637_c, encoded by Soil768D1|Soil768D1.peg.1925 or Soil768D1|Soil768D1.peg.1853.
- O Acetyl L homoserine C6H11NO4 + L-selenocysteine ⇌ Acetate + L-selenocystathionine in the cytosol. MNXR95265_c, encoded by Soil768D1|Soil768D1.peg.4997 or Soil768D1|Soil768D1.peg.3981 or Soil768D1|Soil768D1.peg.3822.
- H2O + L-selenocystathionine ⇌ Ammonium + Pyruvate + seleno-L-homocysteine in the cytosol. MNXR104316_c, encoded by Soil768D1|Soil768D1.peg.1811.
- H2O + Pyruvate + Ubiquinone-8 → CO2 + Ubiquinol-8 + Acetate in the cytosol. MNXR103067_c, encoded by Soil768D1|Soil768D1.peg.1945.
- H2O + Pyruvate + ATP → 2 H+ + AMP + Phosphoenolpyruvate + Phosphate in the cytosol. MNXR103140_c, encoded by Soil768D1|Soil768D1.peg.1421.
- D-Glycerate 2-phosphate ⇌ H2O + Phosphoenolpyruvate in the cytosol. MNXR97932_c, encoded by Soil768D1|Soil768D1.peg.4971.
- H+ + ADP + Phosphoenolpyruvate → Pyruvate + ATP in the cytosol. MNXR103371_c, encoded by Soil768D1|Soil768D1.peg.981.
- Pyruvate + L-Serine ⇌ L-Alanine + Hydroxypyruvate in the cytosol. MNXR104504_c, encoded by Soil768D1|Soil768D1.peg.3315.
- L alanylglycine + H2O ⇌ Glycine + L-Alanine in the cytosol. MNXR123346_c, encoded by Soil768D1|Soil768D1.peg.3322.
- H+ + Glycine + Lipoylprotein S2X → CO2 + S Aminomethyldihydrolipoylprotein CH6NS2X in the cytosol. MNXR100067_c, encoded by Soil768D1|Soil768D1.peg.103 or (Soil768D1|Soil768D1.peg.5184 and Soil768D1|Soil768D1.peg.5452).
- 5,6,7,8-Tetrahydrofolate + S Aminomethyldihydrolipoylprotein CH6NS2X → Ammonium + 5,10-Methylenetetrahydrofolate + Dihydrolipolprotein H2S2X in the cytosol. MNXR100068_c, encoded by Soil768D1|Soil768D1.peg.3479.
- NAD+ + Dihydrolipolprotein H2S2X → H+ + NADH + Lipoylprotein S2X in the cytosol. MNXR100069_c, encoded by Soil768D1|Soil768D1.peg.2125.
- L-Serine + 5,6,7,8-Tetrahydrofolate ⇌ 5,10-Methylenetetrahydrofolate + H2O + Glycine in the cytosol. MNXR100142_c, encoded by Soil768D1|Soil768D1.peg.214.
- 5,10-Methylenetetrahydrofolate + H2O + 3-Methyl-2-oxobutanoate → 5,6,7,8-Tetrahydrofolate + 2-Dehydropantoate in the cytosol. MNXR101702_c, encoded by Soil768D1|Soil768D1.peg.175 or Soil768D1|Soil768D1.peg.3605 or Soil768D1|Soil768D1.peg.4938 or Soil768D1|Soil768D1.peg.570 or Soil768D1|Soil768D1.peg.694 or (Soil768D1|Soil768D1.peg.4938 and Soil768D1|Soil768D1.peg.570).
- Glycine + 5,6,7,8-Tetrahydrofolate + NAD+ → NADH + CO2 + Ammonium + 5,10-Methylenetetrahydrofolate in the cytosol. MNXR100330_c, encoded by Soil768D1|Soil768D1.peg.4711.
- 5,10-Methylenetetrahydrofolate + NADP+ ⇌ 5,10-Methenyltetrahydrofolate + NADPH in the cytosol. MNXR101749_c, spontaneous (no gene).
- H2O + 5,10-Methenyltetrahydrofolate ⇌ H+ + 10-Formyltetrahydrofolate in the cytosol. MNXR101748_c, encoded by Soil768D1|Soil768D1.peg.1860.
- H2O + 10-Formyltetrahydrofolate → H+ + Formate + 5,6,7,8-Tetrahydrofolate in the cytosol. MNXR99669_c, encoded by Soil768D1|Soil768D1.peg.2271.
- H2O + Formamidopyrimidine nucleoside triphosphate ⇌ H+ + 2 5 Diaminopyrimidine nucleoside triphosphate + Formate in the cytosol. MNXR138945_c, encoded by Soil768D1|Soil768D1.peg.1476.
- 2 5 Diaminopyrimidine nucleoside triphosphate ⇌ 2 5 Diamino 6 5 triphosphoryl 3 4 trihydroxy 2 oxopentyl amino 4 oxopyrimidine in the cytosol. MNXR105383_c, encoded by Soil768D1|Soil768D1.peg.1803 or Soil768D1|Soil768D1.peg.2008 or Soil768D1|Soil768D1.peg.5509 or Soil768D1|Soil768D1.peg.373 or Soil768D1|Soil768D1.peg.2613 or Soil768D1|Soil768D1.peg.5618 or Soil768D1|Soil768D1.peg.3801 or Soil768D1|Soil768D1.peg.68 or Soil768D1|Soil768D1.peg.3456 or Soil768D1|Soil768D1.peg.5299 or Soil768D1|Soil768D1.peg.2614 or Soil768D1|Soil768D1.peg.2789 or Soil768D1|Soil768D1.peg.2898 or Soil768D1|Soil768D1.peg.2796 or Soil768D1|Soil768D1.peg.4454 or Soil768D1|Soil768D1.peg.2819 or Soil768D1|Soil768D1.peg.5719 or Soil768D1|Soil768D1.peg.2787 or Soil768D1|Soil768D1.peg.2037 or Soil768D1|Soil768D1.peg.4190 or Soil768D1|Soil768D1.peg.3090 or Soil768D1|Soil768D1.peg.3304 or Soil768D1|Soil768D1.peg.3684 or Soil768D1|Soil768D1.peg.236 or Soil768D1|Soil768D1.peg.2015.
- 2 5 Diamino 6 5 triphosphoryl 3 4 trihydroxy 2 oxopentyl amino 4 oxopyrimidine → H2O + 7 8 Dihydroneopterin 3 triphosphate in the cytosol. MNXR105370_c, encoded by Soil768D1|Soil768D1.peg.827.
- 3 H2O + 7 8 Dihydroneopterin 3 triphosphate → 3 H+ + Dihydroneopterin + 3 Phosphate in the cytosol. MNXR139295_c, encoded by Soil768D1|Soil768D1.peg.5749 or Soil768D1|Soil768D1.peg.2988.
- Dihydroneopterin → 2 Amino 4 hydroxy 6 hydroxymethyl 7 8 dihydropteridine C7H9N5O2 + Glycolaldehyde in the cytosol. MNXR138235_c, encoded by Soil768D1|Soil768D1.peg.206 and Soil768D1|Soil768D1.peg.207.
- 2 Amino 4 hydroxy 6 hydroxymethyl 7 8 dihydropteridine C7H9N5O2 + 4-Aminobenzoate → H2O + Dihydropteroate in the cytosol. MNXR138240_c, encoded by Soil768D1|Soil768D1.peg.1057.
- 4-Aminobenzoate + 6 hydroxymethyl dihydropterin ⇌ H2O + Dihydropteroate in the cytosol. MNXR139168_c, encoded by Soil768D1|Soil768D1.peg.3638.
- 2 Amino 4 hydroxy 6 hydroxymethyl 7 8 dihydropteridine C7H9N5O2 + ATP → H+ + AMP + 2 Amino 4 hydroxy 6 hydroxymethyl 7 8 dihydropteridine diphosphate C7H8N5O8P2 in the cytosol. MNXR138523_c, no gene assigned.
- 4-Aminobenzoate + 2 Amino 4 hydroxy 6 hydroxymethyl 7 8 dihydropteridine diphosphate C7H8N5O8P2 → Diphosphate + Dihydropteroate in the cytosol. MNXR138353_c, no gene assigned.
- ATP + 6 hydroxymethyl dihydropterin ⇌ H+ + AMP + 2 Amino 4 hydroxy 6 hydroxymethyl 7 8 dihydropteridine diphosphate C7H8N5O8P2 in the cytosol. MNXR141999_c, encoded by Soil768D1|Soil768D1.peg.1034.
- Dihydroneopterin → Glycolaldehyde + 6 hydroxymethyl dihydropterin in the cytosol. MNXR125603_c, encoded by Soil768D1|Soil768D1.peg.3797.
- ATP + 6 hydroxymethyl dihydropterin → H+ + (7,8-dihydropterin-6-yl)methyl diphosphate + AMP in the cytosol. MNXR100694_c, encoded by Soil768D1|Soil768D1.peg.970.
- (7,8-dihydropterin-6-yl)methyl diphosphate + 4-Aminobenzoate → Diphosphate + 7,8-dihydropteroate in the cytosol. MNXR140085_c, encoded by Soil768D1|Soil768D1.peg.4978.
- ATP + 7,8-dihydropteroate + 2 L-Glutamate → H+ + 7,8-Dihydrofolate + ADP + Phosphate in the cytosol. MNXR140043_c, encoded by Soil768D1|Soil768D1.peg.4674.
- 7,8-Dihydrofolate + NADP+ ⇌ H+ + NADPH + Folate in the cytosol. MNXR97400_c, encoded by Soil768D1|Soil768D1.peg.5237.
- 5,6,7,8-Tetrahydrofolate + 2 NAD+ ⇌ 2 H+ + 2 NADH + Folate in the cytosol. MNXR139011_c, encoded by Soil768D1|Soil768D1.peg.5213.
- 2 NADP+ + 5,6,7,8-Tetrahydrofolate ⇌ 2 H+ + 2 NADPH + Folate in the cytosol. MNXR139013_c, encoded by Soil768D1|Soil768D1.peg.121 or Soil768D1|Soil768D1.peg.122 or Soil768D1|Soil768D1.peg.119 or Soil768D1|Soil768D1.peg.120.
- 7,8-Dihydrofolate + NAD+ ⇌ H+ + NADH + Folate in the cytosol. MNXR97399_c, encoded by Soil768D1|Soil768D1.peg.3753 or Soil768D1|Soil768D1.peg.1365 or Soil768D1|Soil768D1.peg.4003 or Soil768D1|Soil768D1.peg.3034 or Soil768D1|Soil768D1.peg.3754 or Soil768D1|Soil768D1.peg.2476.
- NADP+ + Tetrahydrofolate ⇌ H+ + 7,8-Dihydrofolate + NADPH in the cytosol. MNXR139012_c, encoded by Soil768D1|Soil768D1.peg.4274.
- 5,6,7,8-Tetrahydrofolate + NAD+ ⇌ H+ + NADH + 7,8-Dihydrofolate in the cytosol. MNXR139010_c, encoded by Soil768D1|Soil768D1.peg.4312.
- 4-Aminobenzoate + 6 hydroxymethyl dihydropterin ⇌ H2O + 7,8-dihydropteroate in the cytosol. MNXR140386_c, encoded by Soil768D1|Soil768D1.peg.2947.
- Formate + NADP+ ⇌ CO2 + NADPH in the cytosol. MNXR106403_c, encoded by Soil768D1|Soil768D1.peg.1144.
- H2O + 2 Formaldehyde ⇌ H+ + Methanol + Formate in the cytosol. MNXR106606_c, encoded by Soil768D1|Soil768D1.peg.926.
- Methanol + NAD+ ⇌ H+ + NADH + Formaldehyde in the cytosol. MNXR95708_c, encoded by Soil768D1|Soil768D1.peg.1330 or Soil768D1|Soil768D1.peg.970.
- H2O + Formaldehyde + NAD+ → 2 H+ + NADH + Formate in the cytosol. MNXR95732_c, encoded by Soil768D1|Soil768D1.peg.3463 or Soil768D1|Soil768D1.peg.3469 or Soil768D1|Soil768D1.peg.4156 or Soil768D1|Soil768D1.peg.4364 or Soil768D1|Soil768D1.peg.4764 or Soil768D1|Soil768D1.peg.4859 or (Soil768D1|Soil768D1.peg.26 and Soil768D1|Soil768D1.peg.3469).
- 2 H2O + cyanide ⇌ 2 Ammonium + Formate in the cytosol. MNXR106411_c, encoded by Soil768D1|Soil768D1.peg.4559.
- H2O + N-formylanthranilate ⇌ 2 3 Hydroxyanthranilate + Formate in the cytosol. MNXR106774_c, encoded by Soil768D1|Soil768D1.peg.236 or Soil768D1|Soil768D1.peg.34.
- 3 Hydroxyanthranilate + O2 → H+ + 2 Amino 3 carboxymuconate semialdehyde in the cytosol. MNXR94889_c, encoded by Soil768D1|Soil768D1.peg.1426.
- 2 Amino 3 carboxymuconate semialdehyde → H2O + Quinolinate in the cytosol. MNXR103396_c, encoded by Soil768D1|Soil768D1.peg.1585 or Soil768D1|Soil768D1.peg.567.
- 2 H+ + Quinolinate + 5-Phospho-alpha-D-ribose 1-diphosphate → Diphosphate + CO2 + Nicotinate D-ribonucleotide in the cytosol. MNXR101980_c, encoded by Soil768D1|Soil768D1.peg.4817.
- Nicotinate D-ribonucleotide + H2O → Nicotinate D-ribonucleoside + Phosphate in the cytosol. MNXR102027_c, encoded by Soil768D1|Soil768D1.peg.3564 or Soil768D1|Soil768D1.peg.3654.
- Nicotinate D-ribonucleoside + ATP → H+ + Nicotinate D-ribonucleotide + ADP in the cytosol. MNXR101960_c, encoded by Soil768D1|Soil768D1.peg.1511.
- H+ + Nicotinate D-ribonucleotide + ATP → Diphosphate + Deamino-NAD+ in the cytosol. MNXR101978_c, encoded by Soil768D1|Soil768D1.peg.1524.
- Ammonium + ATP + Deamino-NAD+ → H+ + Diphosphate + AMP + NAD+ in the cytosol. MNXR101897_c, encoded by Soil768D1|Soil768D1.peg.1260 or Soil768D1|Soil768D1.peg.22 or Soil768D1|Soil768D1.peg.3609 or Soil768D1|Soil768D1.peg.3610 or Soil768D1|Soil768D1.peg.3611 or Soil768D1|Soil768D1.peg.3612 or Soil768D1|Soil768D1.peg.3613 or Soil768D1|Soil768D1.peg.3614 or Soil768D1|Soil768D1.peg.3615 or Soil768D1|Soil768D1.peg.4222 or Soil768D1|Soil768D1.peg.5386.
- H2O + ATP + Deamino-NAD+ + L-Glutamine → H+ + Diphosphate + AMP + NAD+ + 2 L-Glutamate in the cytosol. MNXR97678_c, encoded by Soil768D1|Soil768D1.peg.5235.
- ATP + L-Glutamate → L-Glutamate 5-phosphate + ADP in the cytosol. MNXR100277_c, no gene assigned.
- H+ + L-Glutamate 5-phosphate + NADPH → L-Glutamate 5-semialdehyde + NADP+ + Phosphate in the cytosol. MNXR99896_c, encoded by Soil768D1|Soil768D1.peg.947.
- H2O + L-Glutamate 5-semialdehyde + NAD+ → 2 H+ + NADH + L-Glutamate in the cytosol. MNXR103352_c, encoded by Soil768D1|Soil768D1.peg.566.
- H2O + NAD+ + L-Glutamate → H+ + NADH + Ammonium + 2-Oxoglutarate in the cytosol. MNXR100085_c, no gene assigned.
- CoA + 2-Oxoglutarate + NAD+ → NADH + CO2 + Succinyl-CoA in the cytosol. MNXR95655_c, encoded by Soil768D1|Soil768D1.peg.1612 or (Soil768D1|Soil768D1.peg.1606 and Soil768D1|Soil768D1.peg.1612 and Soil768D1|Soil768D1.peg.1613 and Soil768D1|Soil768D1.peg.1614 and Soil768D1|Soil768D1.peg.1615).
- Succinyl-CoA → (S)-Methylmalonyl-CoA in the cytosol. MNXR101660_c, encoded by Soil768D1|Soil768D1.peg.2459.
- Succinyl-CoA → (R)-Methylmalonyl-CoA in the cytosol. MNXR101661_c, encoded by Soil768D1|Soil768D1.peg.2459.
- CoA + methylmalonate + ATP ⇌ Diphosphate + AMP + (R)-Methylmalonyl-CoA in the cytosol. MNXR108133_c, encoded by Soil768D1|Soil768D1.peg.2015 or Soil768D1|Soil768D1.peg.5819.
- H+ + NADPH + Succinyl-CoA ⇌ CoA + Succinic semialdehyde + NADP+ in the cytosol. MNXR104542_c, encoded by Soil768D1|Soil768D1.peg.3741.
- CoA + 2-Oxoglutarate + 4 Oxidized ferredoxin ⇌ H+ + CO2 + Succinyl-CoA + 4 Reduced ferredoxin in the cytosol. MNXR106859_c, encoded by Soil768D1|Soil768D1.peg.675 or Soil768D1|Soil768D1.peg.2468.
- H+ + NADP+ + 2 Reduced ferredoxin ⇌ NADPH + 2 Oxidized ferredoxin in the cytosol. MNXR99609_c, encoded by Soil768D1|Soil768D1.peg.1434.
- NADP+ + Reduced ferredoxin ⇌ H+ + NADPH + Oxidized ferredoxin in the cytosol. MNXR99642_c, encoded by Soil768D1|Soil768D1.peg.1852 or Soil768D1|Soil768D1.peg.3844 or Soil768D1|Soil768D1.peg.3845 or (Soil768D1|Soil768D1.peg.2539 and Soil768D1|Soil768D1.peg.3845) or (Soil768D1|Soil768D1.peg.66 and Soil768D1|Soil768D1.peg.67) or (Soil768D1|Soil768D1.peg.1852 and Soil768D1|Soil768D1.peg.66 and Soil768D1|Soil768D1.peg.67).
- H+ + CoA + 2-Oxoglutarate + Oxidized ferredoxin → CO2 + Succinyl-CoA + Reduced ferredoxin in the cytosol. MNXR102196_c, encoded by Soil768D1|Soil768D1.peg.3480.
- 8 H+ + Nitrite + 6 Reduced ferredoxin → Ammonium + 2 H2O + 6 Oxidized ferredoxin in the cytosol. MNXR101983_c, encoded by Soil768D1|Soil768D1.peg.2766.
- CoA + 3-Methyl-2-oxobutanoate + 4 Oxidized ferredoxin ⇌ H+ + CO2 + Isobutyryl-CoA + 4 Reduced ferredoxin in the cytosol. MNXR110859_c, encoded by Soil768D1|Soil768D1.peg.4569.
- 2 H+ + 1-hydroxy-2-methyl-2-(E)-butenyl 4-diphosphate + 2 Reduced ferredoxin → H2O + Isopentenyl diphosphate + 2 Oxidized ferredoxin in the cytosol. MNXR109914_c, encoded by Soil768D1|Soil768D1.peg.1841.
- H2O + 2 L-Glutamate + 4 Oxidized ferredoxin → 2 H+ + 2 Ammonium + 2-Oxoglutarate + 4 Reduced ferredoxin in the cytosol. MNXR113463_c, encoded by Soil768D1|Soil768D1.peg.5302.
- 2 H+ + 1-hydroxy-2-methyl-2-(E)-butenyl 4-diphosphate + 2 Reduced ferredoxin → Dimethylallyl diphosphate + H2O + 2 Oxidized ferredoxin in the cytosol. MNXR111778_c, encoded by Soil768D1|Soil768D1.peg.1620.
- Isopentenyl diphosphate ⇌ Dimethylallyl diphosphate in the cytosol. MNXR100796_c, encoded by Soil768D1|Soil768D1.peg.5235.
- 2 H+ + CO2 + Acetyl-CoA + 4 Reduced ferredoxin ⇌ CoA + Pyruvate + 4 Oxidized ferredoxin in the cytosol. MNXR103066_c, encoded by Soil768D1|Soil768D1.peg.2634.
- 3 H2O + 2 hydrogen selenide + 12 Oxidized ferredoxin ⇌ 8 H+ + selenite + 12 Reduced ferredoxin in the cytosol. MNXR104324_c, encoded by Soil768D1|Soil768D1.peg.820.
- 2 H+ + 2-Oxoglutarate + L-Glutamine + 4 Reduced ferredoxin → 4 L-Glutamate + 4 Oxidized ferredoxin in the cytosol. MNXR100245_c, encoded by Soil768D1|Soil768D1.peg.4997 or Soil768D1|Soil768D1.peg.3981 or Soil768D1|Soil768D1.peg.3822.
- CoA + 4-Methyl-2-oxopentanoate + 4 Oxidized ferredoxin ⇌ H+ + CO2 + Isovaleryl-CoA + 4 Reduced ferredoxin in the cytosol. MNXR112099_c, encoded by Soil768D1|Soil768D1.peg.2567 or Soil768D1|Soil768D1.peg.3101.
- 2 H+ + Nitrate + 4 Reduced ferredoxin → Nitrite + H2O + 4 Oxidized ferredoxin in the cytosol. MNXR101913_c, encoded by Soil768D1|Soil768D1.peg.5150.
- 5 H+ + 3 NADH + Nitrite → Ammonium + 2 H2O + 3 NAD+ in the cytosol. MNXR102062_c, encoded by Soil768D1|Soil768D1.peg.2601 or Soil768D1|Soil768D1.peg.2412 or (Soil768D1|Soil768D1.peg.5643 and Soil768D1|Soil768D1.peg.2413).
- Nitrite + H2O + 2 an oxidized unknown electron carrier ⇌ Nitrate + Reduced acceptor in the cytosol. MNXR106691_c, encoded by Soil768D1|Soil768D1.peg.1525 or Soil768D1|Soil768D1.peg.4542 or Soil768D1|Soil768D1.peg.2318.
- NADH + 2 NO + 2 O2 ⇌ H+ + 2 Nitrate + NAD+ in the cytosol. MNXR134590_c, encoded by (Soil768D1|Soil768D1.peg.234 and Soil768D1|Soil768D1.peg.5017) or Soil768D1|Soil768D1.peg.3279.
- 2 NO + 2 O2 + NADPH ⇌ H+ + 2 Nitrate + NADP+ in the cytosol. MNXR134591_c, encoded by Soil768D1|Soil768D1.peg.1053 or Soil768D1|Soil768D1.peg.1051.
- Nitrite + H2O + 2 Ferricytochrome c ⇌ 2 H+ + Nitrate + 4 Ferrocytochrome C in the cytosol. MNXR139024_c, encoded by Soil768D1|Soil768D1.peg.1150 or Soil768D1|Soil768D1.peg.380.
- 4 H+ + O2 + 4 Ferrocytochrome C ⇌ 2 H2O + 4 Ferricytochrome c in the cytosol. MNXR138955_c, encoded by Soil768D1|Soil768D1.peg.1446 or Soil768D1|Soil768D1.peg.1000 or Soil768D1|Soil768D1.peg.2199.
- L-Lactate + 2 Ferricytochrome c ⇌ 2 H+ + Pyruvate + 2 Ferrocytochrome C in the cytosol. MNXR138959_c, encoded by Soil768D1|Soil768D1.peg.827.
- H+ + Pyruvate + Acetaldehyde → ACTN + CO2 in the cytosol. MNXR123129_c, encoded by Soil768D1|Soil768D1.peg.5441.
- CoA + ACTN + NAD+ → H+ + NADH + Acetyl-CoA + Acetaldehyde in the cytosol. MNXR112943_c, encoded by Soil768D1|Soil768D1.peg.3729.
- H2O + 2-Oxoglutarate + Acetyl-CoA ⇌ H+ + CoA + (2R)-homocitrate in the cytosol. MNXR106445_c, encoded by Soil768D1|Soil768D1.peg.3689.
- (2R)-homocitrate → H2O + cis-homoaconitate in the cytosol. MNXR108174_c, encoded by Soil768D1|Soil768D1.peg.4539.
- (1R,2S)-homoisocitrate ⇌ H2O + cis-homoaconitate in the cytosol. MNXR100552_c, encoded by Soil768D1|Soil768D1.peg.1148.
- (2R)-homocitrate ⇌ (1R,2S)-homoisocitrate in the cytosol. MNXR113132_c, encoded by Soil768D1|Soil768D1.peg.1052.
- NAD+ + (1R,2S)-homoisocitrate → NADH + CO2 + 2-oxoadipate in the cytosol. MNXR107239_c, encoded by Soil768D1|Soil768D1.peg.2719.
- CoA + 2-oxoadipate + NAD+ → NADH + CO2 + Glutaryl-CoA in the cytosol. MNXR94818_c, encoded by Soil768D1|Soil768D1.peg.1738.
- Glutarate + 2-Oxoglutaryl-CoA ⇌ 2-Oxoglutarate + Glutaryl-CoA in the cytosol. RXN-18697_c, encoded by Soil768D1|Soil768D1.peg.791.
- H2O + NADP+ + L-Glutamate ⇌ H+ + Ammonium + 2-Oxoglutarate + NADPH in the cytosol. MNXR100086_c, encoded by Soil768D1|Soil768D1.peg.2049 or Soil768D1|Soil768D1.peg.4640.
- H+ + NADH + 2-Oxoglutarate + L-Glutamine → NAD+ + 2 L-Glutamate in the cytosol. MNXR100289_c, encoded by Soil768D1|Soil768D1.peg.815.
- D-Glutamate ⇌ L-Glutamate in the cytosol. MNXR100288_c, encoded by Soil768D1|Soil768D1.peg.4826 or (Soil768D1|Soil768D1.peg.3696 and Soil768D1|Soil768D1.peg.3697) or (Soil768D1|Soil768D1.peg.4234 and Soil768D1|Soil768D1.peg.4826).
- N2-Acetyl-L-ornithine + L-Glutamate ⇌ N-Acetyl-L-glutamate + Ornithine in the cytosol. MNXR102221_c, encoded by Soil768D1|Soil768D1.peg.209.
- Carbamoyl phosphate + Ornithine ⇌ H+ + L-Citrulline + Phosphate in the cytosol. MNXR102137_c, no gene assigned.
- L-Citrulline + ATP + L-Aspartate → H+ + Diphosphate + AMP + L Argininosuccinate in the cytosol. MNXR95949_c, encoded by Soil768D1|Soil768D1.peg.3323.
- L Argininosuccinate ⇌ L-Arginine + Fumarate in the cytosol. MNXR95948_c, encoded by Soil768D1|Soil768D1.peg.3709.
- H2O + L-Arginine → Ammonium + L-Citrulline in the cytosol. MNXR95941_c, encoded by Soil768D1|Soil768D1.peg.1222 or Soil768D1|Soil768D1.peg.1940.
- 2 O2 + 2 Flavodoxin (reduced) - obsolete + 2 N omega Hydroxyarginine ⇌ 2 H2O + 2 L-Citrulline + 2 Nitric oxide + 2 Flavodoxin (oxidized) - obsolete in the cytosol. R11713_c, encoded by Soil768D1|Soil768D1.peg.4859 or Soil768D1|Soil768D1.peg.1777.
- NADH + 2 Nitric oxide + 2 O2 → H+ + 2 Nitrate + NAD+ in the cytosol. MNXR101996_c, encoded by Soil768D1|Soil768D1.peg.85.
- 2 Nitric oxide + 2 O2 + NADPH → H+ + 2 Nitrate + NADP+ in the cytosol. MNXR101997_c, encoded by Soil768D1|Soil768D1.peg.1679.
- 2 H+ + 2 Rubredoxin reduced + 2 Nitric oxide → 2 Rubredoxin oxidized + H2O + Nitrous oxide in the cytosol. MNXR102003_c, no gene assigned.
- NADH + 2 Rubredoxin oxidized → H+ + 2 Rubredoxin reduced + NAD+ in the cytosol. MNXR103444_c, encoded by Soil768D1|Soil768D1.peg.3734.
- 4 H+ + 4 Rubredoxin reduced + O2 → 4 Rubredoxin oxidized + 2 H2O in the cytosol. MNXR104082_c, encoded by Soil768D1|Soil768D1.peg.647.
- H+ + NADH + Nitrous oxide → H2O + Nitrogen + NAD+ in the cytosol. MNXR101796_c, encoded by Soil768D1|Soil768D1.peg.1286.
- 4 Ferredoxin (reduced form 4:2) + 16 H2O + 16 ATP + Nitrogen → 6 H+ + 4 Ferredoxin (oxidized form 4:2) + 2 Ammonium + H2 + 16 ADP + 16 Phosphate in the cytosol. MNXR101963_c, encoded by Soil768D1|Soil768D1.peg.3654.
- H2 + O2 + Phenylacetyl-CoA → 1,2-Dihydroxy-1,2-dihydrophenylacetyl-CoA in the cytosol. MNXR102613_c, encoded by Soil768D1|Soil768D1.peg.2232 or Soil768D1|Soil768D1.peg.4184.
- CoA + 2 H2O + 1,2-Dihydroxy-1,2-dihydrophenylacetyl-CoA → H+ + H2 + Acetyl-CoA + (3S)-3-Hydroxyadipyl-CoA in the cytosol. MNXR97429_c, no gene assigned.
- CoA + Malonate semialdehyde + NADP+ ⇌ CO2 + Acetyl-CoA + NADPH in the cytosol. MNXR106650_c, encoded by Soil768D1|Soil768D1.peg.1916 or Soil768D1|Soil768D1.peg.3253 or Soil768D1|Soil768D1.peg.3088 or Soil768D1|Soil768D1.peg.5235.
- H2O + Acetyl-CoA + tetrahydrodipicolinate → CoA + N Acetyl L 2 amino 6 oxopimelate C9H11NO6 in the cytosol. MNXR95864_c, encoded by Soil768D1|Soil768D1.peg.2615 or Soil768D1|Soil768D1.peg.1772 or Soil768D1|Soil768D1.peg.2402 or Soil768D1|Soil768D1.peg.4607.
- N acetyl LL 2 6 diaminopimelate + 2-Oxoglutarate ⇌ N Acetyl L 2 amino 6 oxopimelate C9H11NO6 + L-Glutamate in the cytosol. MNXR95434_c, encoded by Soil768D1|Soil768D1.peg.3039.
- 2-Oxoglutarate + L-Phenylalanine ⇌ L-Glutamate + Phenylpyruvate in the cytosol. MNXR138701_c, no gene assigned.
- 3-Phosphohydroxypyruvate + L-Glutamate → 2-Oxoglutarate + O-Phospho-L-serine in the cytosol. MNXR103225_c, encoded by Soil768D1|Soil768D1.peg.1517 or Soil768D1|Soil768D1.peg.5726.
- H+ + 2-Oxoglutarate + L-Glutamine + NADPH → NADP+ + 2 L-Glutamate in the cytosol. MNXR100291_c, encoded by Soil768D1|Soil768D1.peg.5614 or Soil768D1|Soil768D1.peg.5690.
- 2-Oxoglutarate + L-Tyrosine ⇌ 3-(4-Hydroxyphenyl)pyruvate + L-Glutamate in the cytosol. MNXR105000_c, encoded by Soil768D1|Soil768D1.peg.176.
- 3-(4-Hydroxyphenyl)pyruvate + O2 → CO2 + Homogentisate C8H7O4 in the cytosol. MNXR94843_c, no gene assigned.
- Homogentisate C8H7O4 + O2 → H+ + 4 Maleylacetoacetate C8H6O6 in the cytosol. MNXR100628_c, no gene assigned.
- 4 Maleylacetoacetate C8H6O6 → 4 Fumarylacetoacetate C8H6O6 in the cytosol. MNXR101325_c, no gene assigned.
- H2O + 4 Fumarylacetoacetate C8H6O6 → H+ + Acetoacetate + Fumarate in the cytosol. MNXR99706_c, encoded by Soil768D1|Soil768D1.peg.4572.
- CoA + Acetoacetate + ATP → Diphosphate + Acetoacetyl-CoA + AMP in the cytosol. MNXR95136_c, encoded by Soil768D1|Soil768D1.peg.4233 or Soil768D1|Soil768D1.peg.4234.
- Adenylosuccinate ⇌ AMP + Fumarate in the cytosol. MNXR140008_c, encoded by Soil768D1|Soil768D1.peg.5213 and Soil768D1|Soil768D1.peg.5213.
- SAICAR ⇌ H+ + 5-Amino-1-(5-Phospho-D-ribosyl)imidazole-4-carboxamide + Fumarate in the cytosol. MNXR95494_c, encoded by Soil768D1|Soil768D1.peg.5726 or Soil768D1|Soil768D1.peg.1517.
- 10-Formyltetrahydrofolate + 5-Amino-1-(5-Phospho-D-ribosyl)imidazole-4-carboxamide ⇌ 5-Formamido-1-(5-phospho-D-ribosyl)imidazole-4-carboxamide + Tetrahydrofolate in the cytosol. MNXR139287_c, encoded by Soil768D1|Soil768D1.peg.2965 or Soil768D1|Soil768D1.peg.605 or Soil768D1|Soil768D1.peg.3167 or Soil768D1|Soil768D1.peg.4139 or Soil768D1|Soil768D1.peg.1731 or Soil768D1|Soil768D1.peg.3096 or Soil768D1|Soil768D1.peg.1733 or Soil768D1|Soil768D1.peg.3406 or Soil768D1|Soil768D1.peg.2962 or Soil768D1|Soil768D1.peg.4137 or Soil768D1|Soil768D1.peg.3407 or Soil768D1|Soil768D1.peg.4140 or Soil768D1|Soil768D1.peg.1732 or Soil768D1|Soil768D1.peg.2964 or Soil768D1|Soil768D1.peg.3095 or Soil768D1|Soil768D1.peg.606 or Soil768D1|Soil768D1.peg.668 or Soil768D1|Soil768D1.peg.3092 or Soil768D1|Soil768D1.peg.604 or Soil768D1|Soil768D1.peg.4136 or Soil768D1|Soil768D1.peg.1735 or Soil768D1|Soil768D1.peg.3163 or Soil768D1|Soil768D1.peg.2961 or Soil768D1|Soil768D1.peg.2958.
- 5-Amino-1-(5-Phospho-D-ribosyl)imidazole-4-carboxamide + FORMYL-THF-GLU-N ⇌ 5-Formamido-1-(5-phospho-D-ribosyl)imidazole-4-carboxamide + Tetrahydrofolate in the cytosol. MNXR140005_c, encoded by Soil768D1|Soil768D1.peg.3111 or Soil768D1|Soil768D1.peg.3112.
- H2O + Glycine + 5 10 Methylenetetrahydrofolate ⇌ L-Serine + Tetrahydrofolate in the cytosol. MNXR141852_c, encoded by Soil768D1|Soil768D1.peg.827.
- NADP+ + L-Serine ⇌ H+ + 2-Aminomalonate semialdehyde + NADPH in the cytosol. MNXR101242_c, encoded by Soil768D1|Soil768D1.peg.4595.